One subsystem of AGORA2 Enterococcus faecium ERV1, a genome-scale metabolic model of Enterococcus faecium ERV1, version 2.01: 10 reactions and 11 genes.

1. 2 dehydropantoate formaldehyde lyase 3 methyl 2 oxobutanoate forming
   2-Dehydropantoate <=> 3-methyl-2-oxobutanoate + formaldehyde  (cytosol)
   Genes: HMPREF1361_RS06475

2. acyl-carrier protein synthase, EC 2.7.8.7
   apoprotein + CoA => acyl carrier protein + H+ + adenosine 3,5-bismonophosphate(4-)  (cytosol)
   Genes: HMPREF1361_RS01320

3. 2-dehydropantoate 2-reductase, EC 1.1.1.169
   2-Dehydropantoate + H+ + NADPH => NADP+ + (R)-Pantoate  (cytosol)
   Genes: 1134819.3.153.peg or 1134819.3.1603.peg

4. Pantothenate Kinase, EC 2.7.1.33
   ATP + (R)-Pantothenate => D-4-Phosphopantothenate + ADP + H+  (cytosol)
   Genes: 1134819.3.476_7.peg

5. Phosphopantothenate-Cysteine Ligase, EC 6.3.2.-, 6.3.2.5
   D-4-Phosphopantothenate + ATP + L-cysteine => N-((R)-4-Phosphopantothenoyl)-L-cysteine + AMP + H+ + Diphosphate  (cytosol)
   Genes: HMPREF1361_RS02875 or HMPREF1361_RS02870

6. Phosphopantothenoylcysteine Decarboxylase, EC 4.1.1.36
   N-((R)-4-Phosphopantothenoyl)-L-cysteine + H+ => CO2 + Pantetheine 4-phosphate  (cytosol)
   Genes: 1134819.3.583.peg

7. Phosphopantetheine Adenylyltransferase (Ec 2.7.7.3)
   ATP + H+ + Pantetheine 4-phosphate => Dephospho-CoA + Diphosphate  (cytosol)
   Genes: 1134819.3.1302_15.peg

8. Dephospho Coenzyme A Kinase, EC 2.7.1.24
   ATP + Dephospho-CoA => ADP + CoA + H+  (cytosol)
   Genes: 1134819.3.238_12.peg

9. ATP:Pantothenate 4-Phosphotransferase, EC 2.7.1.33
   ATP + pantetheine <=> ADP + H+ + Pantetheine 4-phosphate  (cytosol)
   Genes: 1134819.3.476_7.peg

10. (R)-4-Phosphopantothenate:L-Cysteine Ligase Ec:6.3.2.5
   D-4-Phosphopantothenate + CTP + L-cysteine => N-((R)-4-Phosphopantothenoyl)-L-cysteine + CMP + H+ + Diphosphate  (cytosol)
   Genes: 1134819.3.582.peg

Genes: HMPREF1361_RS06475, HMPREF1361_RS01320, 1134819.3.238_12.peg, 1134819.3.153.peg, 1134819.3.1603.peg, 1134819.3.476_7.peg, 1134819.3.583.peg, HMPREF1361_RS02875, HMPREF1361_RS02870, 1134819.3.1302_15.peg, 1134819.3.582.peg

Subsystem: CoA synthesis